One subsystem of AGORA2 Escherichia coli EC1847, a genome-scale metabolic model of Escherichia coli EC1847, version 2.01: 21 reactions and 21 genes.

1. acetyl-CoA C-acyltransferase (butanoyl-CoA) (r), EC 2.3.1.16
   Acetyl-CoA + Butanoyl-CoA <-> 3-Oxohexanoyl-CoA + Coenzyme A  (cytosol)
   Genes: (BE12_RS10915 or BE12_RS02960) or (BE12_RS10915 or WP_000656027.1 or BE12_RS08095 or BE12_RS02960)

2. acetyl-CoA C-acyltransferase (hexanoyl-CoA) (r), EC 2.3.1.16
   Acetyl-CoA + Hexanoyl-CoA (n-C6:0CoA) <-> 3-Oxooctanoyl-CoA + Coenzyme A  (cytosol)
   Genes: BE12_RS02960 or BE12_RS10915

3. acetyl-CoA C-acyltransferase (octanoyl-CoA) (r), EC 2.3.1.16
   Acetyl-CoA + Octanoyl-CoA (n-C8:0CoA) <-> 3-Oxodecanoyl-CoA + Coenzyme A  (cytosol)
   Genes: BE12_RS10915 or BE12_RS02960

4. acetyl-CoA C-acyltransferase (decanoyl-CoA) (r), EC 2.3.1.16
   Acetyl-CoA + Decanoyl-CoA (n-C10:0CoA) <-> 3-Oxododecanoyl-CoA + Coenzyme A  (cytosol)
   Genes: BE12_RS10915 or BE12_RS02960

5. acetyl-CoA C-acyltransferase (dodecanoyl-CoA) (r), EC 2.3.1.16
   Acetyl-CoA + Dodecanoyl-CoA (n-C12:0CoA) <-> 3-Oxotetradecanoyl-CoA + Coenzyme A  (cytosol)
   Genes: BE12_RS02960 or BE12_RS10915

6. acetyl-CoA C-acyltransferase (tetradecanoyl-CoA) (r), EC 2.3.1.16
   Acetyl-CoA + Tetradecanoyl-CoA (n-C14:0CoA) <-> 3-oxopalmitoyl-CoA(4-) + Coenzyme A  (cytosol)
   Genes: BE12_RS02960 or BE12_RS10915

7. O-Acylcarnitine acylhydrolase
   Water + O-Acylcarnitine <-> R total + L-Carnitine + proton  (cytosol)
   Genes: WP_000815433.1 or BE12_RS21325

8. crotonobetainyl-CoA: carnitine CoA transferase, EC 2.8.3.21
   L-Carnitine + crotonobetainyl-CoA <-> L-Carnitinyl-CoA + crotonobetaine  (cytosol)
   Genes: BE12_RS24935

9. Butyrobetainyl-CoA conversion to crotonobetainyl-CoA
   gamma-butyrobetainyl-CoA + Nicotinamide adenine dinucleotide <-> crotonobetainyl-CoA + proton + Nicotinamide adenine dinucleotide - reduced  (cytosol)

10. Acylcoa Hydrolase, Cis, Cis-11, 14-Eicosadienoyl Coenzyme A
   cis,cis-11,14-eicosadienoyl-CoA + Water -> Coenzyme A + Cis,Cis-11,14-Eicosadienoic Acid + proton  (cytosol)
   Genes: BE12_RS23245 or BE12_RS11800

11. (13Z,16Z)-Docosadi-13,16-enoyl-CoA hydrolase
   (13Z,16Z)-Docosadi-13,16-enoyl-CoA + Water <-> Coenzyme A + 13,16-Docosadienoic acid + 2 proton  (cytosol)
   Genes: BE12_RS11800 or BE12_RS23245

12. fatty-acyl-ACP hydrolase, EC 3.1.2.21
   Water + Octanoyl-ACP (n-C8:0ACP) -> acyl carrier protein + proton + octanoate (n-C8:0)  (cytosol)
   Genes: BE12_RS23245 or BE12_RS11800

13. Acetyl Coenzyme A Acp Transacylase, EC 2.3.1.38
   acyl carrier protein + Acetyl-CoA <-> Acetyl-ACP + Coenzyme A  (cytosol)
   Genes: BE12_RS18550 and (BE12_RS19370 or BE12_RS18530)

14. fatty-acyl-ACP hydrolase
   Decanoyl-ACP (n-C10:0ACP) + Water <-> acyl carrier protein + caprate + proton  (cytosol)
   Genes: BE12_RS23245 or BE12_RS11800

15. Malonyl Coenzyme A-Acp Transacylase, EC 2.3.1.85
   acyl carrier protein + Malonyl-CoA <-> Coenzyme A + Malonyl-[acyl-carrier protein]  (cytosol)
   Genes: BE12_RS18545 or BE12_RS19365 or BE12_RS29630

16. (3S)-3-Hydroxyacyl-CoA:NAD+ oxidoreductase
   (S)-3-Hydroxyacyl-CoA + Nicotinamide adenine dinucleotide <-> 3-Oxoacyl-CoA + proton + Nicotinamide adenine dinucleotide - reduced  (cytosol)
   Genes: BE12_RS02955 or BE12_RS10920

17. Palmitoyl Coenzyme A Hydrolase, EC 3.1.2.2
   clupanodonyl CoA + Water -> clupanodonic acid + Coenzyme A + proton  (cytosol)
   Genes: BE12_RS23245 or BE12_RS11800

18. Palmitoyl Coenzyme A Hydrolase, EC 3.1.2.2
   11Z,14Z,17Z-Eicosatrienoyl Coenzyme A + Water -> 11,14,17-Eicosatrienoic acid + Coenzyme A + proton  (cytosol)
   Genes: BE12_RS23245 or BE12_RS11800

19. Palmitoyl Coenzyme A Hydrolase, EC 3.1.2.2
   adrenyl coenzyme A + Water -> adrenic acid + Coenzyme A + proton  (cytosol)
   Genes: BE12_RS11800 or BE12_RS23245

20. Palmitoyl-CoA:retinol O-acyltransferase
   O2 + Palmitoyl-CoA (n-C16:0CoA) + All-trans-Retinol -> Retinyl Palmitate + Coenzyme A + Water  (cytosol)
   Genes: WP_000582946.1 or BE12_RS11135 or WP_000086716.1

21. (5-Glutamyl)-Peptide:Amino-Acid 5-Glutamyltransferase Arachidonic Acid Metabolism, EC 3.4.19.14
   Water + leukotriene C4(2-) <-> L-glutamate + Leukotriene D4  (cytosol)
   Genes: WP_000568414.1

Genes: BE12_RS10915, BE12_RS02960, WP_000656027.1, BE12_RS08095, WP_000815433.1, BE12_RS21325, BE12_RS18550, BE12_RS19370, BE12_RS18530, BE12_RS23245, BE12_RS11800, BE12_RS24935, BE12_RS02955, BE12_RS10920, BE12_RS18545, BE12_RS19365, BE12_RS29630, WP_000582946.1, BE12_RS11135, WP_000086716.1, WP_000568414.1

Subsystem: Fatty acid oxidation